Amino sugar and nucleotide sugar metabolism in Bacillus amyloliquefaciens (strain FZB42)
Subsystem of Path2Models BMID000000140851, a genome-scale metabolic model of Bacillus amyloliquefaciens (strain FZB42). It holds 39 reactions and 59 genes.
The model assigns no subsystems; reactions are grouped by the KEGG pathway of their KEGG reaction, so a group may be only a fragment of its pathway. Arrows are two-way because the pipeline did not curate directions.

1. UDP-glucose 4-epimerase, EC 5.1.3.2
   UDP-D-glucose(2-) ⇌ UDP-alpha-D-galactose  (intracellular)
   Genes: galE [RBAM_012140] or RBAM_RS15795 [RBAM_031220] or galE [RBAM_036080] or MetaCyc_GCM4_1212_MONOMER or MetaCyc_GCM4_3605_MONOMER
   KEGG R00291

2. UDP-glucose:alpha-D-galactose-1-phosphate uridylyltransferase, EC 2.7.7.12
   alpha-D-galactose 1-phosphate(2-) + UDP-D-glucose(2-) ⇌ alpha-D-glucose 1-phosphate(2-) + UDP-alpha-D-galactose  (intracellular)
   Genes: galT [RBAM_012130] or galT [RBAM_035450] or MetaCyc_GCM4_3542_MONOMER
   KEGG R00955

3. alpha-D-Glucose 1-phosphate 1,6-phosphomutase, EC 5.4.2.10, 5.4.2.2, 5.4.2.5, 5.4.2.6, 5.4.2.8
   alpha-D-glucose 6-phosphate(2-) ⇌ alpha-D-glucose 1-phosphate(2-)  (intracellular)
   Genes: RBAM_RS04840 [RBAM_009570] or MetaCyc_GCM4_955_MONOMER
   KEGG R00959

4. UTP:alpha-D-glucose-1-phosphate uridylyltransferase, EC 2.7.7.9
   H(+) + diphosphate(3-) + UDP-D-glucose(2-) ⇌ H(+) + UTP (3-) + alpha-D-glucose 1-phosphate(2-)  (intracellular)
   Genes: galU [RBAM_018310] or galU [RBAM_032820] or MetaCyc_GCM4_3280_MONOMER
   KEGG R00289

5. CTP:alpha-D-glucose-1-phosphate cytidylyltransferase, EC 2.7.7.33
   H(+) + diphosphate(3-) + CDP-D-glucose(2-) ⇌ H(+) + CTP(3-) + alpha-D-glucose 1-phosphate(2-)  (intracellular)
   Genes: rfbF [RBAM_007520] or MetaCyc_GCM4_750_MONOMER
   KEGG R00956

6. UTP:N-acetyl-alpha-D-glucosamine-1-phosphate uridylyltransferase, EC 2.7.7.23
   H(+) + diphosphate(3-) + UDP-N-acetyl-alpha-D-glucosamine(2-) ⇌ H(+) + UTP (3-) + N-acetyl-alpha-D-glucosamine 1-phosphate(2-)  (intracellular)
   Genes: glmU [RBAM_000590] or MetaCyc_GCM4_59_MONOMER
   KEGG R00416

7. Acetyl-CoA:D-glucosamine-1-phosphate N-acetyltransferase, EC 2.3.1.157
   H(+) + CoA + N-acetyl-alpha-D-glucosamine 1-phosphate(2-) ⇌ acetyl-CoA(4-) + alpha-D-glucosamine 1-phosphate(1-)  (intracellular)
   Genes: glmU [RBAM_000590] or MetaCyc_GCM4_59_MONOMER
   KEGG R05332

8. acetyl-CoA:D-glucosamine-6-phosphate N-acetyltransferase, EC 2.3.1.4
   H(+) + CoA + N-acetyl-D-glucosamine 6-phosphate ⇌ acetyl-CoA(4-) + 2-ammonio-2-deoxy-D-glucopyranose 6-phosphate(1-)  (intracellular)
   Genes: nagA [RBAM_032200]
   KEGG R02058

9. L-glutamine:D-fructose-6-phosphate isomerase (deaminating), EC 2.6.1.16
   L-glutamine zwitterion + beta-D-fructofuranose 6-phosphate(2-) ⇌ 2-ammonio-2-deoxy-D-glucopyranose 6-phosphate(1-) + L-glutamate  (intracellular)
   Genes: glmS [RBAM_002320] or RBAM_RS04995 [RBAM_009880] or nagB [RBAM_032210] or MetaCyc_GCM4_230_MONOMER
   KEGG R00768

10. D-glucosamine-6-phosphate aminohydrolase (ketol isomerizing), EC 3.5.99.6
   H2O + 2-ammonio-2-deoxy-D-glucopyranose 6-phosphate(1-) ⇌ NH4(+) + beta-D-fructofuranose 6-phosphate(2-)  (intracellular)
   Genes: nagB [RBAM_032210] or RBAM_RS04995 [RBAM_009880] or glmS [RBAM_002320] or MetaCyc_GCM4_3219_MONOMER
   KEGG R00765

11. alpha-D-Glucose 6-phosphate ketol-isomerase, EC 5.3.1.9
   beta-D-fructofuranose 6-phosphate(2-) ⇌ alpha-D-glucose 6-phosphate(2-)  (intracellular)
   Genes: RBAM_RS14395 [RBAM_028430] or MetaCyc_GCM4_2841_MONOMER
   KEGG R02740

12. Protein-N(pai)-phosphohistidine:sugar N(pai)-phosphotransferase, EC 2.7.1.69
   2 H(+) + alpha-D-glucose 6-phosphate(2-) + Protein histidine ⇌ D-glucopyranose + Protein N(pi)-phospho-L-histidine  (intracellular)
   Genes: RBAM_RS10295 [RBAM_020380]
   KEGG R02738

13. Protein-N(pai)-phosphohistidine:sugar N(pai)-phosphotransferase, EC 2.7.1.69
   2 H(+) + N-acetyl-beta-muramate 6-phosphate + Protein histidine ⇌ N-acetylmuramate + Protein N(pi)-phospho-L-histidine  (intracellular)
   Genes: RBAM_RS10295 [RBAM_020380]
   KEGG R08559

14. Protein-N(pai)-phosphohistidine:sugar N(pai)-phosphotransferase, EC 2.7.1.69
   2 H(+) + 2-ammonio-2-deoxy-D-glucopyranose 6-phosphate(1-) + Protein histidine ⇌ 2-ammonio-2-deoxy-D-glucopyranose + Protein N(pi)-phospho-L-histidine  (intracellular)
   Genes: ptsG [RBAM_013660]
   KEGG R02631

15. Protein-N(pai)-phosphohistidine:sugar N(pai)-phosphotransferase, EC 2.7.1.69
   2 H(+) + N-acetyl-D-glucosamine 6-phosphate + Protein histidine ⇌ N-acetyl-D-glucosamine + Protein N(pi)-phospho-L-histidine  (intracellular)
   Genes: nagE [RBAM_007900]
   KEGG R05199

16. chitobiose N-acetylglucosaminohydrolase, EC 3.2.1.52
   N,N'-diacetylchitobiose + H2O ⇌ 2 N-acetyl-D-glucosamine  (intracellular)
   Genes: RBAM_RS01075 [RBAM_002150] or MetaCyc_GCM4_213_MONOMER
   KEGG R00022, R06141

17. ATP:alpha-D-glucose 6-phosphotransferase, EC 2.7.1.1, 2.7.1.2
   H(+) + alpha-D-glucose 6-phosphate(2-) + ADP ⇌ ATP + alpha-D-glucose  (intracellular)
   Genes: glcK [RBAM_023170]
   KEGG R01786

18. Polyphosphate:D-glucose 6-phosphotransferase, EC 2.7.1.63
   an oligophosphate + alpha-D-glucose ⇌ an oligophosphate + alpha-D-glucose 6-phosphate(2-)  (intracellular)
   Genes: glcK [RBAM_023170]
   KEGG R02189

19. ATP:D-fructose 6-phosphotransferase, EC 2.7.1.1, 2.7.1.4
   H(+) + ADP + beta-D-fructofuranose 6-phosphate(2-) ⇌ beta-D-fructofuranose + ATP  (intracellular)
   Genes: RBAM_RS03320 [RBAM_006560] or RBAM_RS18140 [RBAM_035910] or MetaCyc_GCM4_654_MONOMER
   KEGG R00760, R00867

20. D-mannose-6-phosphate aldose-ketose-isomerase, EC 5.3.1.8
   beta-D-fructofuranose 6-phosphate(2-) ⇌ D-mannopyranose 6-phosphate(2-)  (intracellular)
   Genes: manA [RBAM_024190] or manA [RBAM_032910] or manA [RBAM_035920] or MetaCyc_GCM4_2417_MONOMER or MetaCyc_GCM4_3289_MONOMER
   KEGG R00772, R01819

21. D-mannose 6-phosphate 1,6-phosphomutase, EC 5.4.2.8
   alpha-D-mannose 1-phosphate(2-) ⇌ D-mannopyranose 6-phosphate(2-)  (intracellular)
   Genes: MetaCyc_GCM4_228_MONOMER
   KEGG R01818

22. N-Acetyl-D-glucosamine-6-phosphate amidohydrolase, EC 3.5.1.25
   H2O + N-acetyl-D-glucosamine 6-phosphate ⇌ acetate + 2-ammonio-2-deoxy-D-glucopyranose 6-phosphate(1-)  (intracellular)
   Genes: nagA [RBAM_032200] or MetaCyc_GCM4_3218_MONOMER
   KEGG R02059

23. D-Glucosamine 1-phosphate 1,6-phosphomutase, EC 5.4.2.10, 5.4.2.2
   alpha-D-glucosamine 1-phosphate(1-) ⇌ 2-ammonio-2-deoxy-D-glucopyranose 6-phosphate(1-)  (intracellular)
   Genes: glmM [RBAM_002300] or MetaCyc_GCM4_228_MONOMER
   KEGG R02060

24. UTP:alpha-D-galactose-1-phosphate uridylyltransferase, EC 2.7.7.10
   H(+) + diphosphate(3-) + UDP-alpha-D-galactose ⇌ H(+) + UTP (3-) + alpha-D-galactose 1-phosphate(2-)  (intracellular)
   Genes: galT [RBAM_012130] or galT [RBAM_035450] or MetaCyc_GCM4_1211_MONOMER
   KEGG R00502

25. ATP:D-galactose 1-phosphotransferase, EC 2.7.1.6
   H(+) + alpha-D-galactose 1-phosphate(2-) + ADP ⇌ ATP + D-galactopyranose  (intracellular)
   Genes: RBAM_RS06145 [RBAM_012150] or RBAM_RS17915 [RBAM_035460]
   KEGG R01092

26. UDP-N-acetyl-D-glucosamine 2-epimerase, EC 3.2.1.-, 3.2.1.183, 5.1.3.14
   H2O + UDP-N-acetyl-alpha-D-glucosamine(2-) ⇌ H(+) + UDP + N-acetyl-alpha-D-mannosamine  (intracellular)
   Genes: wecB [RBAM_032810]
   KEGG R00414

27. phosphoenolpyruvate:N-acetyl-D-mannosamine C-(1-carboxyvinyl)transferase (phosphate-hydrolysing, 2-carboxy-2-oxoethyl-forming), EC 2.5.1.56, 4.1.3.19
   H2O + N-acetyl-alpha-D-mannosamine + phosphoenolpyruvate ⇌ N-acetylneuraminate + phosphate  (intracellular)
   Genes: RBAM_RS17750 [RBAM_035120]
   KEGG R01804

28. UDP-N-acetyl-D-glucosamine 2-epimerase, EC 5.1.3.14
   UDP-N-acetyl-alpha-D-glucosamine(2-) ⇌ UDP-N-acetyl-alpha-D-mannosamine  (intracellular)
   Genes: wecB [RBAM_032810] or MetaCyc_GCM4_3279_MONOMER
   KEGG R00420

29. Phosphoenolpyruvate:UDP-N-acetyl-D-glucosamine 1-carboxyvinyl-transferase, EC 2.5.1.7
   UDP-N-acetyl-alpha-D-glucosamine(2-) + phosphoenolpyruvate ⇌ UDP-N-acetyl-3-O-(1-carboxylatovinyl)-alpha-D-glucosamine + phosphate  (intracellular)
   Genes: murA [RBAM_033920] or murA [RBAM_034260] or MetaCyc_GCM4_3389_MONOMER or MetaCyc_GCM4_3423_MONOMER
   KEGG R00660

30. UDP-N-acetylmuramate:NADP+ oxidoreductase, EC 1.1.1.158
   H(+) + NADH(2-) + UDP-N-acetyl-3-O-(1-carboxylatovinyl)-alpha-D-glucosamine ⇌ UDP-N-acetyl-alpha-D-muramate + NAD(+)  (intracellular)
   Genes: murB [RBAM_015090]
   KEGG R03191

31. UDP-glucose:NAD+ 6-oxidoreductase, EC 1.1.1.22
   H2O + UDP-D-glucose(2-) + 2 NAD(+) ⇌ 3 H(+) + 2 NADH(2-) + UDP-alpha-D-glucuronate(3-)  (intracellular)
   Genes: tuaD [RBAM_032730] or RBAM_RS16910 [RBAM_033450] or MetaCyc_GCM4_3271_MONOMER
   KEGG R00286

32. UDP-N-acetylmuramate:NADP+ oxidoreductase, EC 1.1.1.158
   H(+) + UDP-N-acetyl-3-O-(1-carboxylatovinyl)-alpha-D-glucosamine + NADPH ⇌ NADP(+) + UDP-N-acetyl-alpha-D-muramate  (intracellular)
   Genes: murB [RBAM_015090] or MetaCyc_GCM4_1507_MONOMER
   KEGG R03192

33. N-acetylmuramate 6-phosphate hydro-lyase (N-acetyl-D-glucosamine 6-phosphate forming), EC 4.2.1.126
   (R)-lactate + N-acetyl-D-glucosamine 6-phosphate ⇌ N-acetyl-beta-muramate 6-phosphate + H2O  (intracellular)
   Genes: murQ [RBAM_002180] or MetaCyc_GCM4_216_MONOMER
   KEGG R08555

34. CDPglucose 4,6-hydro-lyase, EC 4.2.1.45
   CDP-4-dehydro-6-deoxy-D-glucose(2-) + H2O ⇌ CDP-D-glucose(2-)  (intracellular)
   Genes: RBAM_RS03815 [RBAM_007530]
   KEGG R02426

35. phosphoenolpyruvate:N-acetyl-D-mannosamine-6-phosphate C-(1-carboxyvinyl)transferase (phosphate-hydrolysing, 2-carboxy-2-oxoethyl-forming), EC 2.5.1.56, 2.5.1.57
   N-acetyl-D-mannosamine-6-phosphate + H2O + phosphoenolpyruvate ⇌ N-acetylneuraminate-9-phosphate + phosphate  (intracellular)
   Genes: RBAM_RS17750 [RBAM_035120]
   KEGG R04435

36. GTP:alpha-D-mannose-1-phosphate guanylyltransferase, EC 2.7.7.13
   H(+) + GTP + alpha-D-mannose 1-phosphate(2-) ⇌ diphosphate(3-) + GDP-alpha-D-mannose  (intracellular)
   KEGG R00885

37. D-xylose xylohydrolase, EC 3.2.1.37
   H2O + 1,4-beta-D-Xylan ⇌ D-xylose + 1,4-beta-D-Xylan  (intracellular)
   Genes: xynB [RBAM_017330]
   KEGG R01433, R06203

38. Chitosan N-acetylglucosaminohydrolase, EC 3.2.1.132
   H2O + chitosan ⇌ D-glucosaminide + chitosan  (intracellular)
   Genes: csn [RBAM_029740]
   KEGG R02833

39. alpha-L-arabinan arabinofuranohydrolase, EC 3.2.1.55
   H2O + Arabinan ⇌ L-arabinopyranose + Arabinan  (intracellular)
   Genes: RBAM_RS09140 [RBAM_018150] or RBAM_RS12940 [RBAM_025570] or arfA [RBAM_025780]
   KEGG R01762

Genes: RBAM_RS10295, RBAM_RS14395, MetaCyc_GCM4_2841_MONOMER, RBAM_RS04840, MetaCyc_GCM4_955_MONOMER, glcK, galU, MetaCyc_GCM4_3280_MONOMER, tuaD, RBAM_RS16910, MetaCyc_GCM4_3271_MONOMER, RBAM_RS03320, RBAM_RS18140, MetaCyc_GCM4_654_MONOMER, manA, MetaCyc_GCM4_2417_MONOMER, MetaCyc_GCM4_3289_MONOMER, galE, RBAM_RS15795, MetaCyc_GCM4_1212_MONOMER, MetaCyc_GCM4_3605_MONOMER, galT, MetaCyc_GCM4_3542_MONOMER, RBAM_RS06145, RBAM_RS17915, glmS, RBAM_RS04995, nagB, MetaCyc_GCM4_230_MONOMER, xynB, rfbF, MetaCyc_GCM4_750_MONOMER, glmU, MetaCyc_GCM4_59_MONOMER, wecB, MetaCyc_GCM4_3219_MONOMER, nagA, MetaCyc_GCM4_3218_MONOMER, glmM, MetaCyc_GCM4_228_MONOMER, MetaCyc_GCM4_3279_MONOMER, murA, MetaCyc_GCM4_3389_MONOMER, MetaCyc_GCM4_3423_MONOMER, murB, MetaCyc_GCM4_1507_MONOMER, RBAM_RS17750, murQ, MetaCyc_GCM4_216_MONOMER, RBAM_RS01075, MetaCyc_GCM4_213_MONOMER, csn, ptsG, nagE, RBAM_RS03815, RBAM_RS09140, RBAM_RS12940, arfA, MetaCyc_GCM4_1211_MONOMER